One subsystem of NT5003 (franciscozorrilla/melanie_screen_GEMs), a genome-scale metabolic model of an organism or community that the file does not name: 13 reactions and 11 genes.
The model file names no subsystems; reactions are grouped by the subsystem or pathway that their identifiers have in BiGG, VMH, KEGG or MetaCyc, so a group may be only a fragment of its pathway.

1. Aspartate kinase, EC 2.7.2.4
   L-Aspartate + ATP <-> 4-Phospho-L-aspartate + ADP  (cytosol)
   Genes: NZ_CP069563_1_2261 or NZ_CP069563_1_4207

2. Aspartate-semialdehyde dehydrogenase, EC 1.2.1.11
   L-Aspartate 4-semialdehyde + NADP+ + Phosphate <-> 4-Phospho-L-aspartate + H+ + NADPH  (cytosol)
   Genes: NZ_CP069563_1_2415

3. L-allo-threonine dehydrogenase, EC 1.1.1.381
   L-Allo-threonine + NADP+ <-> L-2-Amino-3-oxobutanoate + H+ + NADPH  (cytosol)
   Genes: NZ_CP069563_1_1395

4. Homoserine dehydrogenase (NADPH), EC 1.1.1.3
   L-Homoserine + NADP+ <-> L-Aspartate 4-semialdehyde + H+ + NADPH  (cytosol)
   Genes: NZ_CP069563_1_2261

5. Dihydrodipicolinate synthase
   L-Aspartate 4-semialdehyde + Pyruvate -> 2,3-Dihydrodipicolinate + H+ + 2 H2O  (cytosol)
   Genes: NZ_CP069563_1_391

6. Dihydrodipicolinate reductase (NADPH), EC 1.3.1.26
   2,3-Dihydrodipicolinate + H+ + NADPH -> NADP+ + 2,3,4,5-Tetrahydrodipicolinate  (cytosol)
   Genes: NZ_CP069563_1_2644

7. Tetrahydrodipicolinate succinylase, EC 2.3.1.117
   H2O + Succinyl-CoA + 2,3,4,5-Tetrahydrodipicolinate -> CoA + N-Succinyl-2-L-amino-6-oxoheptanedioate  (cytosol)
   Genes: NZ_CP069563_1_122

8. Succinyldiaminopimelate transaminase, EC 2.6.1.17
   2-Oxoglutarate + N-Succinyl-LL-2,6-diaminoheptanedioate <-> L-Glutamate + N-Succinyl-2-L-amino-6-oxoheptanedioate  (cytosol)
   Genes: NZ_CP069563_1_3358

9. Homoserine kinase, EC 2.7.1.39
   ATP + L-Homoserine -> ADP + H+ + O-Phospho-L-homoserine  (cytosol)

10. Threonine synthase, EC 4.2.3.1
   H2O + O-Phospho-L-homoserine -> Phosphate + L-Threonine  (cytosol)
   Genes: NZ_CP069563_1_2259

11. Succinyl-diaminopimelate desuccinylase, EC 3.5.1.18
   H2O + N-Succinyl-LL-2,6-diaminoheptanedioate -> LL-2,6-Diaminoheptanedioate + Succinate  (cytosol)

12. Diaminopimelate epimerase, EC 5.1.1.7
   LL-2,6-Diaminoheptanedioate <-> Meso-2,6-Diaminoheptanedioate  (cytosol)
   Genes: NZ_CP069563_1_143

13. Diaminopimelate decarboxylase, EC 4.1.1.20
   Meso-2,6-Diaminoheptanedioate + H+ -> CO2 + L-Lysine  (cytosol)
   Genes: NZ_CP069563_1_4208

Genes: NZ_CP069563_1_2415, NZ_CP069563_1_2261, NZ_CP069563_1_4207, NZ_CP069563_1_1395, NZ_CP069563_1_4208, NZ_CP069563_1_143, NZ_CP069563_1_2644, NZ_CP069563_1_391, NZ_CP069563_1_3358, NZ_CP069563_1_122, NZ_CP069563_1_2259

Subsystem: Threonine and Lysine Metabolism